A KEGG organism pathway
Organism: Escherichia coli O18:K1 PMV-1 (ExPEC) (Prokaryotes > Bacteria > Enterobacteria > Escherichia)
The steps and any description are KEGG's general ones. This genome's genes are matched to them by orthology.

[Reaction sequence 1]
Step 1: Pyruvate + Thiamin diphosphate => 2-(alpha-Hydroxyethyl)thiamine diphosphate. Pyruvate + Thiamin diphosphate <=> 2-(alpha-Hydroxyethyl)thiamine diphosphate + CO2 (R00014, EC 1.2.4.1). Catalysed by pyruvate dehydrogenase E1 component: aceE (ECOPMV1_00120).
Step 2: 2-(alpha-Hydroxyethyl)thiamine diphosphate + Enzyme N6-(lipoyl)lysine <=> [Dihydrolipoyllysine-residue acetyltransferase] S-acetyldihydrolipoyllysine + Thiamin diphosphate (R03270, EC 1.2.4.1). Catalysed by pyruvate dehydrogenase E1 component: aceE.
Step 3: [Dihydrolipoyllysine-residue acetyltransferase] S-acetyldihydrolipoyllysine <=> Acetyl-CoA + Enzyme N6-(dihydrolipoyl)lysine. Acetyl-CoA + Enzyme N6-(dihydrolipoyl)lysine <=> CoA + [Dihydrolipoyllysine-residue acetyltransferase] S-acetyldihydrolipoyllysine (R02569, EC 2.3.1.12). Catalysed by pyruvate dehydrogenase E2 component (dihydrolipoyllysine-residue acetyltransferase): aceF (ECOPMV1_00121).
Alternative to steps 1-3: Pyruvate => Acetyl-CoA. Pyruvate + CoA + NAD+ <=> Acetyl-CoA + CO2 + NADH + H+ (R00209, EC 1.2.1.104). Catalysed by pyruvate dehydrogenase E1 component: aceE; dihydrolipoyl dehydrogenase: lpdA_1 (ECOPMV1_00122), lpd (ECOPMV1_04499); pyruvate dehydrogenase E2 component (dihydrolipoyllysine-residue acetyltransferase): aceF. Alternatively: 2 Reduced ferredoxin + Acetyl-CoA + CO2 + 2 H+ <=> 2 Oxidized ferredoxin + Pyruvate + CoA (R01196, EC 1.2.7.1). Catalysed by pyruvate-ferredoxin/flavodoxin oxidoreductase: porA (ECOPMV1_01547). Alternatively: Pyruvate + CoA + Oxidized flavodoxin <=> Acetyl-CoA + CO2 + Reduced flavodoxin (R10866, EC 1.2.8.1). Catalysed by pyruvate-ferredoxin/flavodoxin oxidoreductase: porA.
Step 4: Enzyme N6-(dihydrolipoyl)lysine <=> Enzyme N6-(lipoyl)lysine. Enzyme N6-(dihydrolipoyl)lysine + NAD+ <=> Enzyme N6-(lipoyl)lysine + NADH + H+ (R07618, EC 1.8.1.4). Catalysed by dihydrolipoyl dehydrogenase: lpdA_1, lpd.

[Reaction sequence 2]
Step 1: Acetyl-CoA <=> Acetyl phosphate. Acetyl-CoA + Orthophosphate <=> CoA + Acetyl phosphate (R00230, EC 2.3.1.8). Catalysed by phosphotransacetylase: eutD (ECOPMV1_02649); phosphate acetyltransferase: pta (ECOPMV1_02456).
Step 2: Acetyl phosphate <=> Acetate. ATP + Acetate <=> ADP + Acetyl phosphate (R00315, EC 2.7.2.1). Catalysed by acetate kinase: ackA (ECOPMV1_02455).

[Reaction sequence 3]
Step 1: Phosphoenolpyruvate + CO2 => Oxaloacetate. Orthophosphate + Oxaloacetate <=> H2O + Phosphoenolpyruvate + CO2 (R00345, EC 4.1.1.31). Catalysed by phosphoenolpyruvate carboxylase: ppc (ECOPMV1_04359).
Step 2: Oxaloacetate <=> (S)-Malate. (S)-Malate + NAD+ <=> Oxaloacetate + NADH + H+ (R00342, EC 1.1.1.37). Catalysed by malate dehydrogenase: mdh (ECOPMV1_03540).

[Further reactions]
(S)-Malate <=> Pyruvate + CO2. (S)-Malate + NADP+ <=> Pyruvate + CO2 + NADPH + H+ (R00216, EC 1.1.1.40). Catalysed by malate dehydrogenase (oxaloacetate-decarboxylating)(NADP+): maeB (ECOPMV1_02654).
Pyruvate <=> Phosphoenolpyruvate. ATP + Pyruvate + H2O <=> AMP + Phosphoenolpyruvate + Orthophosphate (R00199, EC 2.7.9.2). Catalysed by pyruvate, water dikinase: ppsA (ECOPMV1_01801).
Phosphoenolpyruvate => Pyruvate. ATP + Pyruvate <=> ADP + Phosphoenolpyruvate (R00200, EC 2.7.1.40). Catalysed by pyruvate kinase: pykF_1 (ECOPMV1_01772), pykA (ECOPMV1_01947).
Acetyl phosphate => Acetate. Acetyl phosphate + H2O <=> Acetate + Orthophosphate (R00317, EC 3.6.1.7). Catalysed by acylphosphatase: yccX (ECOPMV1_00998).
Acetyl-CoA + Formate <=> Pyruvate. Acetyl-CoA + Formate <=> CoA + Pyruvate (R00212, EC 2.3.1.54). Catalysed by formate C-acetyltransferase: pflB (ECOPMV1_00940), tdcE (ECOPMV1_03428).
Acetate <=> Acetyl adenylate. ATP + Acetate <=> Diphosphate + Acetyl adenylate (R00316, EC 6.2.1.1). Catalysed by acetyl-CoA synthetase: acs (ECOPMV1_04522).
Acetyl adenylate <=> Acetyl-CoA. Acetyl adenylate + CoA <=> AMP + Acetyl-CoA (R00236, EC 6.2.1.1). Catalysed by acetyl-CoA synthetase: acs.
Acetyl-CoA => Acetoacetyl-CoA. 2 Acetyl-CoA <=> CoA + Acetoacetyl-CoA (R00238, EC 2.3.1.9). Catalysed by acetyl-CoA C-acetyltransferase: thlA_1 (ECOPMV1_02386), thlA_2 (ECOPMV1_03134).
Acetyl-CoA => (S)-Malate. (S)-Malate + CoA <=> Acetyl-CoA + H2O + Glyoxylate (R00472, EC 2.3.3.9). Catalysed by malate synthase: glcB_2 (ECOPMV1_03273), aceB (ECOPMV1_04386).
(S)-Malate <=> Pyruvate. (S)-Malate + NAD+ <=> Pyruvate + CO2 + NADH + H+ (R00214, EC 1.1.1.38). Catalysed by malate dehydrogenase (oxaloacetate-decarboxylating): maeA (ECOPMV1_01619).
Pyruvate => Acetate. Pyruvate + Ubiquinone + H2O <=> Acetate + Ubiquinol + CO2 (R03145, EC 1.2.5.1). Catalysed by pyruvate dehydrogenase (quinone): poxB (ECOPMV1_00874).
Acetyl-CoA => Malonyl-CoA. ATP + Acetyl-CoA + HCO3- <=> ADP + Orthophosphate + Malonyl-CoA (R00742, EC 6.4.1.2). Catalysed by acetyl-CoA carboxylase, biotin carboxylase subunit: accC (ECOPMV1_03558); acetyl-CoA carboxylase carboxyl transferase subunit alpha: accA (ECOPMV1_00191); acetyl-CoA carboxylase carboxyl transferase subunit beta: accD (ECOPMV1_02475); acetyl-CoA carboxylase biotin carboxyl carrier protein: accB (ECOPMV1_03557).
Acetyl-CoA <=> Acetate. Acetyl-CoA + Propanoate <=> Acetate + Propanoyl-CoA (R00928, EC 2.8.3.1). Catalysed by propionate CoA-transferase: ctfB (ECOPMV1_04490), ctfA (ECOPMV1_04673).
Acetyl-CoA => alpha-Isopropylmalate. alpha-Isopropylmalate + CoA <=> Acetyl-CoA + 3-Methyl-2-oxobutanoic acid + H2O (R01213, EC 2.3.3.13). Catalysed by 2-isopropylmalate synthase: leuA (ECOPMV1_00078).
Pyruvate <=> (R)-Lactate. (R)-Lactate + Quinone <=> Pyruvate + Hydroquinone (R11591, EC 1.1.5.12). Catalysed by D-lactate dehydrogenase (quinone): dld (ECOPMV1_02295).
(R)-Lactate <=> Pyruvate. (R)-Lactate + NAD+ <=> Pyruvate + NADH + H+ (R00704, EC 1.1.1.28). Catalysed by D-lactate dehydrogenase (quinone): dld; D-lactate dehydrogenase: ldhA (ECOPMV1_01550).
Oxaloacetate <=> Phosphoenolpyruvate. ATP + Oxaloacetate <=> ADP + Phosphoenolpyruvate + CO2 (R00341, EC 4.1.1.49). Catalysed by phosphoenolpyruvate carboxykinase (ATP): pckA (ECOPMV1_03709).
Phosphoenolpyruvate => Pyruvate. Nucleoside triphosphate + Pyruvate <=> NDP + Phosphoenolpyruvate (R02320, EC 2.7.1.40). Catalysed by pyruvate kinase: pykF_1, pykA.
(S)-Malate <=> Fumarate. (S)-Malate <=> Fumarate + H2O (R01082, EC 4.2.1.2). Catalysed by fumarate hydratase D: ECOPMV1_01771; fumarate hydratase, class I: fumA (ECOPMV1_01707), fumB (ECOPMV1_04581); fumarate hydratase, class II: fumC (ECOPMV1_01706); fumarate hydratase E: yggD (ECOPMV1_03203).
Fumarate => Succinate. Quinone + Succinate <=> Hydroquinone + Fumarate (R02164, EC 1.3.5.1). Catalysed by succinate dehydrogenase flavoprotein subunit: frdA (ECOPMV1_04617); succinate dehydrogenase iron-sulfur subunit: frdB (ECOPMV1_04616); succinate dehydrogenase subunit C: frdC (ECOPMV1_04615); succinate dehydrogenase subunit D: frdD (ECOPMV1_04614).
(S)-Malate <=> Oxaloacetate. (S)-Malate + FAD <=> Oxaloacetate + FADH2 (R01257, EC 1.1.5.4). Catalysed by malate dehydrogenase (quinone): mqo (ECOPMV1_02371).
(S)-Lactate => Pyruvate. (S)-Lactate + 2 Ferricytochrome c <=> Pyruvate + 2 Ferrocytochrome c + 2 H+ (R00196, EC 1.1.2.3). Catalysed by L-lactate dehydrogenase (cytochrome): lldD (ECOPMV1_03941).
(S)-Lactate <=> Pyruvate. (S)-Lactate + NAD+ <=> Pyruvate + NADH + H+ (R00703, EC 1.1.1.27). Catalysed by L-lactate dehydrogenase: ldh (ECOPMV1_04503).
Ethanol <=> Acetaldehyde. Ethanol + NADP+ <=> Acetaldehyde + NADPH + H+ (R00746, EC 1.1.1.2). Catalysed by alcohol/geraniol dehydrogenase (NADP+): adhC (ECOPMV1_04737); alcohol dehydrogenase (NADP+): yahK (ECOPMV1_00332).
Acetaldehyde <=> Acetyl-CoA. Acetaldehyde + CoA + NAD+ <=> Acetyl-CoA + NADH + H+ (R00228, EC 1.2.1.10). Catalysed by aldehyde dehydrogenase: adhE_2 (ECOPMV1_02646); acetaldehyde dehydrogenase / alcohol dehydrogenase: adhE_1 (ECOPMV1_01372).
Acetaldehyde <=> Acetate. Acetaldehyde + NADP+ + H2O <=> Acetate + NADPH + H+ (R00711, EC 1.2.1.-). Catalysed by aldehyde dehydrogenase: aldB (ECOPMV1_03923).
Ethanol <=> Acetaldehyde. Ethanol + NAD+ <=> Acetaldehyde + NADH + H+ (R00754, EC 1.1.1.1). Catalysed by S-(hydroxymethyl)glutathione dehydrogenase / alcohol dehydrogenase: frmA (ECOPMV1_00350); alcohol dehydrogenase: eutG (ECOPMV1_02644); acetaldehyde dehydrogenase / alcohol dehydrogenase: adhE_1; alcohol dehydrogenase, propanol-preferring: adhP (ECOPMV1_01618); alcohol dehydrogenase: adhB (ECOPMV1_03925).
(R)-S-Lactoylglutathione => (R)-Lactate. (R)-S-Lactoylglutathione + H2O <=> Glutathione + (R)-Lactate (R01736, EC 3.1.2.6). Catalysed by hydroxyacylglutathione hydrolase: gloB (ECOPMV1_00220), ECOPMV1_00964.
(R)-Lactaldehyde <=> Methylglyoxal. (R)-Lactaldehyde + NAD+ <=> Methylglyoxal + NADH + H+ (R02527, EC 1.1.1.79). Catalysed by glyoxylate/hydroxypyruvate reductase: ghrA (ECOPMV1_01112).
Methylglyoxal => Pyruvate. Methylglyoxal + NAD+ + H2O <=> Pyruvate + NADH + H+ (R00203, EC 1.2.1.22). Catalysed by lactaldehyde dehydrogenase / glycolaldehyde dehydrogenase: aldA (ECOPMV1_01563).
(S)-Lactaldehyde => (S)-Lactate. (S)-Lactaldehyde + NAD+ + H2O <=> (S)-Lactate + NADH + H+ (R01446, EC 1.2.1.22). Catalysed by lactaldehyde dehydrogenase / glycolaldehyde dehydrogenase: aldA.
Methylglyoxal => (R)-Lactate. (R)-Lactate <=> Methylglyoxal + H2O (R09796, EC 4.2.1.130). Catalysed by D-lactate dehydratase / protein deglycase: hchA (ECOPMV1_02055).
(R)-S-Lactoylglutathione <=> Methylglyoxal. (R)-S-Lactoylglutathione <=> Glutathione + Methylglyoxal (R02530, EC 4.4.1.5). Catalysed by lactoylglutathione lyase: gloA (ECOPMV1_01746).

[Other genes on the map]
ghrB (ECOPMV1_03891): Glyoxylate/hydroxypyruvate reductase B [K00090; EC 1.1.1.79, 1.1.1.81, 1.1.1.215]
ycgM (ECOPMV1_01303): hypothetical protein [K29029; EC 5.3.2.2]

[Compounds on the reference map, across all species]
Pyruvate; Acetyl-CoA; Acetate; Oxaloacetate; Succinate; Formate; Thiamin diphosphate; Phosphoenolpyruvate; Malonyl-CoA; Acetaldehyde; Fumarate; (S)-Malate; (S)-Lactate; Acetyl phosphate; (R)-Lactate; Acetoacetyl-CoA; (S)-Lactaldehyde; Ethanol; Methylglyoxal; (R)-Lactaldehyde; (R)-2-Hydroxybutane-1,2,4-tricarboxylate; (R)-2-Ethylmalate; alpha-Isopropylmalate; Acetylenedicarboxylate; (R)-S-Lactoylglutathione; 2-Hydroxyethylenedicarboxylate; 2-(alpha-Hydroxyethyl)thiamine diphosphate; Acetyl adenylate; 2-Propylmalate; Enzyme N6-(lipoyl)lysine; Enzyme N6-(dihydrolipoyl)lysine; [Dihydrolipoyllysine-residue acetyltransferase] S-acetyldihydrolipoyllysine

The pathway described above: Pyruvate metabolism - Escherichia coli O18:K1 PMV-1 (ExPEC)
KEGG pathway ecoi00620
Class: Metabolism > Carbohydrate metabolism

[Modules complete in this genome]
Phosphate acetyltransferase-acetate kinase pathway, acetyl-CoA => acetate (M00579)
CAM (Crassulacean acid metabolism), dark (M00168)
Pyruvate oxidation, pyruvate => acetyl-CoA (M00307)

[Related pathways]
Glycolysis / Gluconeogenesis; Citrate cycle (TCA cycle); Fatty acid biosynthesis; Alanine, aspartate and glutamate metabolism; Glycine, serine and threonine metabolism; Valine, leucine and isoleucine biosynthesis; Lysine biosynthesis; Glyoxylate and dicarboxylate metabolism; Propanoate metabolism; Butanoate metabolism; Nicotinate and nicotinamide metabolism
